A KEGG organism pathway
Organism: Chlamydia muridarum Nigg3 CMUT3-5 (Prokaryotes > Bacteria > Chlamydiota > Chlamydia)
The steps and any description are KEGG's general ones. This genome's genes are matched to them by orthology.

Reaction sequence 1:
(1) beta-D-Glucose 6-phosphate => D-Glucono-1,5-lactone 6-phosphate. beta-D-Glucose 6-phosphate + NADP+ <=> D-Glucono-1,5-lactone 6-phosphate + NADPH + H+ (R02736, EC 1.1.1.363, 1.1.1.49). Catalysed by glucose-6-phosphate 1-dehydrogenase: TAC_02395. Alternatively: beta-D-Glucose 6-phosphate + NAD+ <=> D-Glucono-1,5-lactone 6-phosphate + NADH + H+ (R10907, EC 1.1.1.363). Catalysed by glucose-6-phosphate 1-dehydrogenase: TAC_02395.
(2) D-Glucono-1,5-lactone 6-phosphate => 6-Phospho-D-gluconate. D-Glucono-1,5-lactone 6-phosphate + H2O <=> 6-Phospho-D-gluconate (R02035, EC 3.1.1.31). Catalysed by 6-phosphogluconolactonase: TAC_02400.
(3) 6-Phospho-D-gluconate => D-Ribulose 5-phosphate. 6-Phospho-D-gluconate + NADP+ <=> D-Ribulose 5-phosphate + CO2 + NADPH + H+ (R01528, EC 1.1.1.44). Catalysed by 6-phosphogluconate dehydrogenase: TAC_01750. Alternatively: 6-Phospho-D-gluconate + NAD+ <=> D-Ribulose 5-phosphate + CO2 + NADH + H+ (R10221, EC 1.1.1.343). Catalysed by 6-phosphogluconate dehydrogenase: TAC_01750.
(4) D-Ribulose 5-phosphate <=> D-Xylulose 5-phosphate (R01529, EC 5.1.3.1). Catalysed by ribulose-phosphate 3-epimerase: TAC_02055.
(5) From the product of step 3: D-Ribulose 5-phosphate <=> D-Ribose 5-phosphate. D-Ribose 5-phosphate <=> D-Ribulose 5-phosphate (R01056, EC 5.3.1.6). Catalysed by ribose 5-phosphate isomerase A: TAC_02555.
(6) D-Ribose 5-phosphate + D-Xylulose 5-phosphate <=> Sedoheptulose 7-phosphate + D-Glyceraldehyde 3-phosphate. Sedoheptulose 7-phosphate + D-Glyceraldehyde 3-phosphate <=> D-Ribose 5-phosphate + D-Xylulose 5-phosphate (R01641, EC 2.2.1.1). Catalysed by transketolase: TAC_00700.
(7) Sedoheptulose 7-phosphate + D-Glyceraldehyde 3-phosphate <=> D-Erythrose 4-phosphate + D-Fructose 6-phosphate (R08575, EC 2.2.1.2). Catalysed by transaldolase: TAC_03085.
(8) D-Erythrose 4-phosphate + D-Xylulose 5-phosphate <=> D-Fructose 6-phosphate + D-Glyceraldehyde 3-phosphate. D-Fructose 6-phosphate + D-Glyceraldehyde 3-phosphate <=> D-Erythrose 4-phosphate + D-Xylulose 5-phosphate (R01067, EC 2.2.1.1). Catalysed by transketolase: TAC_00700.
(9) D-Fructose 6-phosphate <=> alpha-D-Glucose 6-phosphate. alpha-D-Glucose 6-phosphate <=> D-Fructose 6-phosphate (R13199, EC 5.3.1.9). Catalysed by glucose-6-phosphate isomerase: pgi (TAC_03450).
(10) alpha-D-Glucose 6-phosphate <=> beta-D-Glucose 6-phosphate (R02739, EC 5.3.1.9). Catalysed by glucose-6-phosphate isomerase: pgi.

Further reactions:
  D-Fructose 6-phosphate => D-Fructose 1,6-bisphosphate. ATP + D-Fructose 6-phosphate <=> ADP + D-Fructose 1,6-bisphosphate (R00756, EC 2.7.1.11). Catalysed by 6-phosphofructokinase 1: TAC_02500.
  D-Fructose 1,6-bisphosphate <=> D-Glyceraldehyde 3-phosphate. D-Fructose 1,6-bisphosphate <=> Glycerone phosphate + D-Glyceraldehyde 3-phosphate (R01068, EC 4.1.2.13). Catalysed by fructose-bisphosphate aldolase, class I: TAC_02570.
  D-Fructose 6-phosphate <=> D-Fructose 1,6-bisphosphate. Diphosphate + D-Fructose 6-phosphate <=> Orthophosphate + D-Fructose 1,6-bisphosphate (R00764, EC 2.7.1.90). Catalysed by diphosphate-dependent phosphofructokinase: TAC_02510.
  alpha-D-Glucose 6-phosphate <=> beta-D-Fructose 6-phosphate (R02740, EC 5.3.1.9). Catalysed by glucose-6-phosphate isomerase: pgi.

This pathway is Pentose phosphate pathway - Chlamydia muridarum Nigg3 CMUT3-5.
KEGG pathway cmz00030
Class: Metabolism > Carbohydrate metabolism

Modules complete in this genome:
  Pentose phosphate pathway (Pentose phosphate cycle) (M00004)
  Pentose phosphate pathway, oxidative phase, glucose-6P => ribulose-5P (M00006)
  Pentose phosphate pathway, non-oxidative phase, fructose-6P => ribose-5P (M00007)
